One subsystem of Path2Models BMID000000142510, a genome-scale metabolic model of Simiduia agarivorans (strain DSM 21679 / JCM 13881 / BCRC 17597 / SA1): 18 reactions and 16 genes.
The model assigns no subsystems; reactions are grouped by the KEGG pathway of their KEGG reaction, so a group may be only a fragment of its pathway. Arrows are two-way because the pipeline did not curate directions.

reaction | equation | compartment | EC | gene rule | PMID
D-glycero-beta-D-manno-heptose-7-phosphate aldose-ketose-isomerase | sedoheptulose 7-phosphate(2-) <=> D-glycero-beta-D-manno-heptose 7-phosphate | intracellular | 5.3.1.28 | M5M_17735 | -
ATP:D-glycero-beta-D-manno-heptose 7-phosphate 1-phosphotransferase | H(+) + D-glycero-beta-D-manno-heptose 1,7-bisphosphate + ADP <=> D-glycero-beta-D-manno-heptose 7-phosphate + ATP | intracellular | 2.7.1.167 | M5M_13665 | -
D-glycero-beta-D-manno-heptose 1,7-bisphosphate 7-phosphohydrolase | D-glycero-beta-D-manno-heptose 1,7-bisphosphate + H2O <=> D-glycero-beta-D-manno-heptose 1-phosphate + phosphate | intracellular | 3.1.3.82 | M5M_12420 | -
ATP:D-glycero-beta-D-manno-heptose 1-phosphate adenylyltransferase | H(+) + D-glycero-beta-D-manno-heptose 1-phosphate + ATP <=> diphosphate(3-) + ADP-D-glycero-D-manno-heptose(2-) | intracellular | 2.7.7.70 | M5M_13665 | -
CTP:3-deoxy-D-manno-octulosonate cytidylyltransferase | H(+) + diphosphate(3-) + CMP-3-deoxy-D-manno-octulosonate <=> CTP(3-) + 3-deoxy-D-manno-octulosonate | intracellular | 2.7.7.38 | M5M_01450 | -
3-Deoxy-D-manno-octulosonate-8-phosphate 8-phosphohydrolase | phosphate + 3-deoxy-D-manno-octulosonate <=> 8-phosphonato-3-deoxy-D-manno-oct-2-ulosonate(3-) + H2O | intracellular | 3.1.3.45 | M5M_17575 | -
phosphoenolpyruvate:D-arabinose-5-phosphate C-(1-carboxyvinyl)transferase (phosphate-hydrolysing, 2-carboxy-2-oxoethyl-forming) | D-arabinose 5-phosphate + H2O + phosphoenolpyruvate <=> 8-phosphonato-3-deoxy-D-manno-oct-2-ulosonate(3-) + phosphate | intracellular | 2.5.1.55, 4.1.2.16 | M5M_04945 | -
R05146 | (KDO)2-(lauroyl)-lipid IVA + holo-[acyl-carrier protein] <=> a dodecanoyl-[acp] + (KDO)2-lipid IVA | intracellular | 2.3.1.- | M5M_05255 or M5M_12405 | -
CMP-3-deoxy-D-manno-oct-2-ulosonate:(KDO)-lipid IVA 3-deoxy-D-manno-oct-2-ulosonate transferase | H(+) + CMP + (KDO)2-lipid IVA <=> (KDO)-lipid IVA + CMP-3-deoxy-D-manno-octulosonate | intracellular | 2.4.99.13 | M5M_11185 | -
CMP-3-deoxy-D-manno-oct-2-ulosonate:lipid IVA 3-deoxy-D-manno-oct-2-ulosonate transferase | H(+) + (KDO)-lipid IVA + CMP <=> lipid IVA(4-) + CMP-3-deoxy-D-manno-octulosonate | intracellular | 2.4.99.12 | M5M_11185 | -
ATP:2,3,2',3'-tetrakis(3-hydroxytetradecanoyl)-D-glucosaminyl-beta-D-1,6-glucosaminyl-alpha-phosphate 4-O'-phosphotransferase | H(+) + lipid IVA(4-) + ADP <=> lipid A disaccharide + ATP | intracellular | 2.7.1.130 | M5M_01445 | -
UDP-2,3-bis(3-hydroxytetradecanoyl)glucosamine:2,3-bis-(3-hydroxytetradecanoyl)-alpha-D-glucosaminyl-1-phosphate 2,3-bis(3-hydroxytetradecanoyl)-glucosaminyltransferase | H(+) + lipid A disaccharide + UDP <=> UDP-2,3-bis(3-hydroxytetradecanoyl)-D-glucosamine(2-) + lipid X(2-) | intracellular | 2.4.1.182 | M5M_05215 | -
UDP-2,3-bis[(3R)-3-hydroxymyristoyl]-alpha-D-glucosamine 2,3-bis[(3R)-3-hydroxymyristoyl]-beta-D-glucosaminyl 1-phosphate phosphohydrolase | 2 H(+) + lipid X(2-) + UMP(2-) <=> UDP-2,3-bis(3-hydroxytetradecanoyl)-D-glucosamine(2-) + H2O | intracellular | 3.6.1.54 | M5M_00465 | -
(3R)-3-hydroxymyristoyl-[acyl-carrier protein]:UDP-3-O-[(3R)-3-hydroxymyristoyl]-alpha-D-glucosamine N-acetyltransferase | UDP-2,3-bis(3-hydroxytetradecanoyl)-D-glucosamine(2-) + holo-[acyl-carrier protein] <=> (3R)-3-Hydroxytetradecanoyl-[acyl-carrier protein] + UDP-3-O-[(3R)-3-hydroxytetradecanoyl]-D-glucosamine(1-) | intracellular | 2.3.1.191 | M5M_05275 | -
(R)-3-Hydroxytetradecanoly-[acyl-carrier-protein]:UDP-N-acetyl-glucosamine 3-O-(3-hydroxytetradecanoyl)transferase | UDP-3-O-[(3R)-3-hydroxytetradecanoyl]-N-acetyl-alpha-D-glucosamine + holo-[acyl-carrier protein] <=> (3R)-3-Hydroxytetradecanoyl-[acyl-carrier protein] + UDP-N-acetyl-alpha-D-glucosamine(2-) | intracellular | 2.3.1.129 | M5M_05260 or M5M_05265 | -
UDP-3-O-[(3R)-3-hydroxymyristoyl]-N-acetylglucosamine amidohydrolase | H2O + UDP-3-O-[(3R)-3-hydroxytetradecanoyl]-N-acetyl-alpha-D-glucosamine <=> UDP-3-O-[(3R)-3-hydroxytetradecanoyl]-D-glucosamine(1-) + acetate | intracellular | 3.5.1.108 | M5M_17840 | -
D-glycero-alpha-D-manno-heptose 1,7-bisphosphate 7-phosphohydrolase | H2O + D-glycero-alpha-D-manno-heptose 1,7-bisphosphate <=> D-glycero-alpha-D-manno-heptose 1-phosphate + phosphate | intracellular | 3.1.3.83 | M5M_12420 | -
D-glycero-alpha-D-manno-heptose 7-phosphate aldose-ketose-isomerase | sedoheptulose 7-phosphate(2-) <=> D-glycero-alpha-D-manno-heptose 7-phosphate | intracellular | 5.3.1.28 | M5M_17735 | -

Subsystem: Lipopolysaccharide biosynthesis